NONOXIPENT-PWY, PENTOSE-P-PWY in Pseudomonas putida KT2440
Subsystem of Generated from BioCyc Pathway/Genome Database (SystemsBioinformatics/pub-data), a genome-scale metabolic model of Pseudomonas putida KT2440. It holds 11 reactions and 5 genes.

reaction | equation | compartment | EC | gene rule | PMID
RIBULP3EPIM-RXN: D-Ribulose-5-phosphate 3-epimerase | D-ribulose 5-phosphate => D-xylulose 5-phosphate | CCO-CYTOSOL | 5.1.3.1 | PP_0415 | -
_1TRANSKETO-RXN-D-SEDOHEPTULOSE-7-P/GAP//CPD-15318/XYLULOSE-5-PHOSPHATE.56.: 1TRANSKETO-RXN-D-SEDOHEPTULOSE-7-P/GAP//CPD-15318/XYLULOSE-5-PHOSPHATE.56. | alpha-D-ribose 5-phosphate + D-xylulose 5-phosphate => D-sedoheptulose 7-phosphate + D-glyceraldehyde 3-phosphate | CCO-CYTOSOL | 2.2.1.1 | (PP_5367) or (PP_4965) | -
TRANSALDOL-RXN: Sedoheptulose-7-phosphate:D-glyceraldehyde-3-phosphate | D-sedoheptulose 7-phosphate + D-glyceraldehyde 3-phosphate => D-erythrose 4-phosphate + beta-D-fructofuranose 6-phosphate | CCO-CYTOSOL | 2.2.1.2 | PP_2168 | -
_2TRANSKETO-RXN: 2TRANSKETO-RXN | D-erythrose 4-phosphate + D-xylulose 5-phosphate => beta-D-fructofuranose 6-phosphate + D-glyceraldehyde 3-phosphate | CCO-CYTOSOL | 2.2.1.1 | (PP_5367) or (PP_4965) | -
_1TRANSKETO-RXN-D-SEDOHEPTULOSE-7-P/GAP//CPD-15895/XYLULOSE-5-PHOSPHATE.56.: 1TRANSKETO-RXN-D-SEDOHEPTULOSE-7-P/GAP//CPD-15895/XYLULOSE-5-PHOSPHATE.56. | aldehydo-D-ribose 5-phosphate + D-xylulose 5-phosphate => D-sedoheptulose 7-phosphate + D-glyceraldehyde 3-phosphate | CCO-CYTOSOL | 2.2.1.1 | (PP_5367) or (PP_4965) | -
_1TRANSKETO-RXN-D-SEDOHEPTULOSE-7-P/GAP//CPD-16551/XYLULOSE-5-PHOSPHATE.56.: 1TRANSKETO-RXN-D-SEDOHEPTULOSE-7-P/GAP//CPD-16551/XYLULOSE-5-PHOSPHATE.56. | beta-D-ribose 5-phosphate + D-xylulose 5-phosphate => D-sedoheptulose 7-phosphate + D-glyceraldehyde 3-phosphate | CCO-CYTOSOL | 2.2.1.1 | (PP_5367) or (PP_4965) | -
_1TRANSKETO-RXN: 1TRANSKETO-RXN | D-ribose 5-phosphate + D-xylulose 5-phosphate => D-sedoheptulose 7-phosphate + D-glyceraldehyde 3-phosphate | CCO-CYTOSOL | 2.2.1.1 | (PP_5367) or (PP_4965) | -
RIB5PISOM-RXN-CPD-15318//RIBULOSE-5P.23. | D-ribulose 5-phosphate => alpha-D-ribose 5-phosphate | CCO-CYTOSOL | 5.3.1.6 | PP_5150 | -
RIB5PISOM-RXN-CPD-15895//RIBULOSE-5P.23. | D-ribulose 5-phosphate => aldehydo-D-ribose 5-phosphate | CCO-CYTOSOL | 5.3.1.6 | PP_5150 | -
RIB5PISOM-RXN-CPD-16551//RIBULOSE-5P.23. | D-ribulose 5-phosphate => beta-D-ribose 5-phosphate | CCO-CYTOSOL | 5.3.1.6 | PP_5150 | -
RIB5PISOM-RXN: D-Ribose-5-phosphate ketol-isomerase | D-ribulose 5-phosphate => D-ribose 5-phosphate | CCO-CYTOSOL | 5.3.1.6 | PP_5150 | -